Pseudomonas putida KT2440 (matthiaskoenig/cy3sbml): Histidine Metabolism
Organism: Pseudomonas putida KT2440
15 reactions and 16 genes.

1. ATP phosphoribosyltransferase (ATPPRT), EC 2.4.2.17
   ATP + 5-Phospho-alpha-D-ribose 1-diphosphate ⇌ Diphosphate + 1-(5-Phosphoribosyl)-ATP  (cytosol)
   Genes: PP_0965
   Rhea 18473, 18474; KEGG R01071; MetaNetX MNXR96132

2. Phosphoribosyl-ATP pyrophosphatase (PRATPP), EC 3.6.1.31
   H2O + 1-(5-Phosphoribosyl)-ATP → H+ + Diphosphate + 1-(5-Phosphoribosyl)-AMP  (cytosol)
   Genes: PP_5015
   Rhea 22828, 22829; KEGG R04035; MetaNetX MNXR103155

3. Phosphoribosyl-AMP cyclohydrolase (PRAMPC), EC 3.5.4.19
   H2O + 1-(5-Phosphoribosyl)-AMP → 1-(5-Phosphoribosyl)-5-[(5-phosphoribosylamino)methylideneamino]imidazole-4-carboxamide  (cytosol)
   Genes: PP_5014
   Rhea 20049, 20050; KEGG R04037; MetaNetX MNXR103154

4. 1-(5-phosphoribosyl)-5-[(5-phosphoribosylamino)methylideneamino)imidazole-4-carboxamide isomerase (PRMICI), EC 5.3.1.16
   1-(5-Phosphoribosyl)-5-[(5-phosphoribosylamino)methylideneamino]imidazole-4-carboxamide → 5-[(5-phospho-1-deoxyribulos-1-ylamino)methylideneamino]-1-(5-phosphoribosyl)imidazole-4-carboxamide  (cytosol)
   Genes: PP_0292
   Rhea 15469, 15470; KEGG R04640; MetaNetX MNXR103169

5. Imidazole-glycerol-3-phosphate synthase (IG3PS), EC 2.4.2.-, 4.1.3.-
   L-Glutamine + 5-[(5-phospho-1-deoxyribulos-1-ylamino)methylideneamino]-1-(5-phosphoribosyl)imidazole-4-carboxamide → 5-Amino-1-(5-Phospho-D-ribosyl)imidazole-4-carboxamide + D-erythro-1-(Imidazol-4-yl)glycerol 3-phosphate + L-Glutamate + H+  (cytosol)
   Genes: PP_0293 and PP_0290
   Rhea 24793, 24794; KEGG R04558; MetaNetX MNXR100811

6. Imidazoleglycerol-phosphate dehydratase (IGPDH), EC 4.2.1.19
   D-erythro-1-(Imidazol-4-yl)glycerol 3-phosphate → H2O + 3-(Imidazol-4-yl)-2-oxopropyl phosphate  (cytosol)
   Genes: PP_0289
   Rhea 11040, 11041; KEGG R03457; MetaNetX MNXR100813

7. Histidinol-phosphate transaminase (HSTPT), EC 2.6.1.9
   L-Glutamate + 3-(Imidazol-4-yl)-2-oxopropyl phosphate ⇌ 2-Oxoglutarate + L-Histidinol phosphate  (cytosol)
   Genes: PP_0967
   Rhea 23744, 23745; KEGG R03243; MetaNetX MNXR95852

8. Histidinol-phosphatase (HISTP), EC 3.1.3.15
   H2O + L-Histidinol phosphate → L-Histidinol + Phosphate  (cytosol)
   Genes: PP_0059
   Rhea 14465, 14466; KEGG R03013; MetaNetX MNXR100642

9. Histidinol dehydrogenase (HISTD), EC 1.1.1.23
   H2O + L-Histidinol + 2 NAD+ → 3 H+ + L-Histidine + 2 NADH  (cytosol)
   Genes: PP_0966
   Rhea 20641, 20642; KEGG R01158; MetaNetX MNXR100587

10. Histidase r (HISDr), EC 4.3.1.3
   L-Histidine → Ammonium + Urocanate  (cytosol)
   Genes: PP_5032
   Rhea 21232, 21233; KEGG R01168; MetaNetX MNXR100639

11. Urocanase (URCN), EC 4.2.1.49
   H2O + Urocanate → 4-Imidazolone-5-propanoate  (cytosol)
   Genes: PP_5033
   Rhea 13101, 13102; KEGG R02914; MetaNetX MNXR105150

12. Imidazolonepropionase (IZPN), EC 3.5.2.7
   4-Imidazolone-5-propanoate + H2O → N-Formimidoyl-L-glutamate + H+  (cytosol)
   Genes: PP_5030
   Rhea 23660, 23661; KEGG R02288; MetaNetX MNXR100896

13. FORGLUIH, EC 3.5.3.13
   N-Formimidoyl-L-glutamate + H2O + 2 H+ → N-Formyl-L-glutamate + Ammonia  (cytosol)
   Genes: PP_5036
   Rhea 22832, 22833; KEGG R02286; MetaNetX MNXR99617

14. N-Formyl-L-glutamate amidohydrolase (NFORGLUAH), EC 3.5.1.68
   N-Formyl-L-glutamate + H2O → Formate + L-Glutamate + 2 H+  (cytosol)
   Genes: PP_5029
   Rhea 12476, 12477; KEGG R00525; MetaNetX MNXR101945

15. Histidyl-tRNA synthetase (HISTRS), EC 6.1.1.21
   ATP + L-Histidine + TRNA(His) → AMP + L-Histidyl-tRNA(His) + Diphosphate  (cytosol)
   Genes: PP_0854
   KEGG R03655; MetaNetX MNXR100643